One subsystem of Path2Models BMID000000142454, a genome-scale metabolic model of Escherichia coli O44:H18 (strain 042 / EAEC): 2 reactions and 2 genes.
The model assigns no subsystems; reactions are grouped by the KEGG pathway of their KEGG reaction, so a group may be only a fragment of its pathway. Arrows are two-way because the pipeline did not curate directions.

1. L-tyrosine:2-oxoglutarate aminotransferase, EC 2.6.1.1, 2.6.1.5, 2.6.1.57, 2.6.1.9
   2-oxoglutarate + L-tyrosine zwitterion <-> 3-(4-hydroxyphenyl)pyruvate + L-glutamate  (intracellular)
   Genes: EC042_2264 or EC042_4422

2. L-Tyrosine:oxygen oxidoreductase (deaminating), EC 1.4.3.2
   H(+) + H2O + dioxygen + L-tyrosine zwitterion <-> H(+) + NH4(+) + 3-(4-hydroxyphenyl)pyruvate + hydrogen peroxide  (intracellular)
   Genes: EC042_2264 or EC042_4422

Genes: EC042_2264, EC042_4422

Subsystem: Isoquinoline alkaloid biosynthesis